Exopolysaccharide biosynthesis - Thermofilum adornatum 1910b
KEGG pathway thb00543
Organism: Thermofilum adornatum 1910b (Prokaryotes > Archaea > Thermoproteota > Thermofilum)
Derived from the reference map by orthology, which does not show that the pathway is active here.
Class: Metabolism > Glycan biosynthesis and metabolism

Extracellular polysaccharides or exopolysaccharides (EPS) are diverse macromolecules synthesized by microorganisms and secreted into the surrounding environment. Major parts of biofilms for bacterial communities are formed by exopolysaccharides, such as colonic acid, alginate, Psl polysaccharide, poly-N-acetyl-glucosamine and vibrio polysaccharide. Other examples of EPSs include amylovoran and stewartan in plant-pathogenic bacteria, as well as industrially used xanthan.

Genes
  N186_01720: hypothetical protein [K11936; EC 2.4.1.-]
